A KEGG organism pathway
Organism: Wolbachia endosymbiont of Brugia pahangi (Prokaryotes > Bacteria > Alphaproteobacteria > Wolbachia)
Projected from a reference pathway through KEGG orthologs, so not all of it need apply to this organism.

Reaction sequence 1
(1) (S)-Malate <=> Pyruvate + CO2. (S)-Malate + NADP+ <=> Pyruvate + CO2 + NADPH + H+ (R00216, EC 1.1.1.40). Catalysed by malate dehydrogenase (oxaloacetate-decarboxylating)(NADP+): WBP_0789.
(2) Pyruvate <=> Phosphoenolpyruvate. ATP + Pyruvate + Orthophosphate <=> AMP + Phosphoenolpyruvate + Diphosphate (R00206, EC 2.7.9.1). Catalysed by pyruvate, orthophosphate dikinase: ppdK (WBP_0480).

Reaction sequence 2 (genes listed for only part of it)
(1) CO2 + D-Ribulose 1,5-bisphosphate <=> 3-Phospho-D-glycerate. Reaction R00024. No gene is listed for this step.
(2) 3-Phospho-D-glycerate <=> 3-Phospho-D-glyceroyl phosphate. ATP + 3-Phospho-D-glycerate <=> ADP + 3-Phospho-D-glyceroyl phosphate (R01512, EC 2.7.2.3). Catalysed by phosphoglycerate kinase: WBP_0802.
(3) 3-Phospho-D-glyceroyl phosphate <=> D-Glyceraldehyde 3-phosphate. D-Glyceraldehyde 3-phosphate + Orthophosphate + NAD+ <=> 3-Phospho-D-glyceroyl phosphate + NADH + H+ (R01061, EC 1.2.1.12). Catalysed by glyceraldehyde 3-phosphate dehydrogenase (phosphorylating): gap (WBP_0517).
(4) D-Glyceraldehyde 3-phosphate <=> Glycerone phosphate (R01015, EC 5.3.1.1). Catalysed by triosephosphate isomerase (TIM): tpiA (WBP_0340).
(5) D-Glyceraldehyde 3-phosphate + Glycerone phosphate <=> D-Fructose 1,6-bisphosphate. D-Fructose 1,6-bisphosphate <=> Glycerone phosphate + D-Glyceraldehyde 3-phosphate (R01068, EC 4.1.2.13). Catalysed by fructose-bisphosphate aldolase, class I: WBP_0071.
(6) D-Fructose 1,6-bisphosphate <=> D-Fructose 6-phosphate. D-Fructose 1,6-bisphosphate + H2O <=> D-Fructose 6-phosphate + Orthophosphate (R00762, EC 3.1.3.11). Catalysed by fructose-1,6-bisphosphatase II: glpX (WBP_0483).
(7) D-Fructose 6-phosphate + D-Glyceraldehyde 3-phosphate <=> D-Erythrose 4-phosphate + D-Xylulose 5-phosphate (R01067, EC 2.2.1.1). Catalysed by transketolase: tkt (WBP_0774).
(8) D-Erythrose 4-phosphate + Glycerone phosphate <=> Sedoheptulose 1,7-bisphosphate. Sedoheptulose 1,7-bisphosphate <=> Glycerone phosphate + D-Erythrose 4-phosphate (R01829, EC 4.1.2.13). Catalysed by fructose-bisphosphate aldolase, class I: WBP_0071.
(9) From the product of step 7: D-Erythrose 4-phosphate + D-Fructose 6-phosphate <=> Sedoheptulose 7-phosphate + D-Glyceraldehyde 3-phosphate. Sedoheptulose 7-phosphate + D-Glyceraldehyde 3-phosphate <=> D-Erythrose 4-phosphate + D-Fructose 6-phosphate (R08575, EC 2.2.1.2). Catalysed by transaldolase: fsa (WBP_0804).
(10) From the product of step 8: Sedoheptulose 1,7-bisphosphate <=> Sedoheptulose 7-phosphate. Reaction R01845. No gene is listed for this step.
(11) Sedoheptulose 7-phosphate + D-Glyceraldehyde 3-phosphate <=> D-Ribose 5-phosphate + D-Xylulose 5-phosphate (R01641, EC 2.2.1.1). Catalysed by transketolase: tkt.
(12) D-Ribose 5-phosphate <=> D-Ribulose 5-phosphate. Reaction R01056. No gene is listed for this step.
(13) From the product of step 11: D-Xylulose 5-phosphate <=> D-Ribulose 5-phosphate. D-Ribulose 5-phosphate <=> D-Xylulose 5-phosphate (R01529, EC 5.1.3.1). Catalysed by ribulose-phosphate 3-epimerase: rpe (WBP_0616).
(14) D-Ribulose 5-phosphate <=> D-Ribulose 1,5-bisphosphate. Reaction R01523. No gene is listed for this step.

Reaction sequence 3 (genes listed for only part of it)
(1) Acetyl-CoA <=> Pyruvate. Reaction R01196 or R10866. No gene is listed for this step.
(2) Pyruvate <=> Phosphoenolpyruvate. Reaction R00206 (ppdK), as in step 2 of reaction sequence 1.
(3) Phosphoenolpyruvate <=> Oxaloacetate. Reaction R00345. No gene is listed for this step.
(4) Oxaloacetate <=> (S)-Malate. (S)-Malate + NAD+ <=> Oxaloacetate + NADH + H+ (R00342, EC 1.1.1.37). Catalysed by malate dehydrogenase: mdh (WBP_0607).
(5) (S)-Malate <=> Fumarate. (S)-Malate <=> Fumarate + H2O (R01082, EC 4.2.1.2). Catalysed by fumarate hydratase, class II: fumC (WBP_0209).
(6) Fumarate <=> Succinate. Quinone + Succinate <=> Hydroquinone + Fumarate (R02164, EC 1.3.5.1). Catalysed by succinate dehydrogenase flavoprotein subunit: sdhA (WBP_0288); succinate dehydrogenase iron-sulfur subunit: WBP_0691; succinate dehydrogenase cytochrome b subunit: sdhC (WBP_0230); succinate dehydrogenase membrane anchor subunit: sdhD (WBP_0231).
(7) Succinate <=> Succinyl-CoA. ATP + Succinate + CoA <=> ADP + Orthophosphate + Succinyl-CoA (R00405, EC 6.2.1.5). Catalysed by succinyl-CoA synthetase alpha subunit: sucD (WBP_0189); succinyl-CoA synthetase beta subunit: sucC (WBP_0188).
(8) Succinyl-CoA <=> 2-Oxoglutarate. Reaction R01197. No gene is listed for this step.
(9) 2-Oxoglutarate <=> Isocitrate. Isocitrate + NADP+ <=> 2-Oxoglutarate + CO2 + NADPH + H+ (R00267, EC 1.1.1.42). Catalysed by isocitrate dehydrogenase: icd (WBP_0398).
(10) Isocitrate <=> cis-Aconitate. Isocitrate <=> cis-Aconitate + H2O (R01900, EC 4.2.1.3). Catalysed by aconitate hydratase A / 2-methylisocitrate dehydratase: acnA (WBP_0156).
(11) cis-Aconitate <=> Citrate. Citrate <=> cis-Aconitate + H2O (R01325, EC 4.2.1.3). Catalysed by aconitate hydratase A / 2-methylisocitrate dehydratase: acnA.
(12) Citrate <=> (3S)-Citryl-CoA. Reaction R01322. No gene is listed for this step.
(13) (3S)-Citryl-CoA <=> Oxaloacetate + Acetyl-CoA. Reaction R00354. No gene is listed for this step.

Further reactions
* Propanoyl-CoA <=> (S)-Methylmalonyl-CoA. ATP + Propanoyl-CoA + HCO3- <=> ADP + Orthophosphate + (S)-Methylmalonyl-CoA (R01859, EC 6.4.1.3). Catalysed by propionyl-CoA carboxylase alpha subunit: WBP_0280; propionyl-CoA carboxylase beta subunit: WBP_0095.
* Oxaloacetate + Acetyl-CoA <=> Citrate. Citrate + CoA <=> Acetyl-CoA + H2O + Oxaloacetate (R00351, EC 2.3.3.1). Catalysed by citrate synthase: gltA (WBP_0877).
* Isocitrate <=> Oxalosuccinate. Isocitrate + NADP+ <=> Oxalosuccinate + NADPH + H+ (R01899, EC 1.1.1.42). Catalysed by isocitrate dehydrogenase: icd.
* Oxalosuccinate <=> 2-Oxoglutarate. Oxalosuccinate <=> 2-Oxoglutarate + CO2 (R00268, EC 1.1.1.42). Catalysed by isocitrate dehydrogenase: icd.
* Glycine <=> L-Serine. 5,10-Methylenetetrahydrofolate + Glycine + H2O <=> Tetrahydrofolate + L-Serine (R00945, EC 2.1.2.1). Catalysed by glycine hydroxymethyltransferase: WBP_0004.
* 2-Phospho-D-glycerate <=> Phosphoenolpyruvate. 2-Phospho-D-glycerate <=> Phosphoenolpyruvate + H2O (R00658, EC 4.2.1.11). Catalysed by enolase 1/2/3: eno (WBP_0937).
* 10-Formyltetrahydrofolate <=> 5,10-Methenyltetrahydrofolate. 5,10-Methenyltetrahydrofolate + H2O <=> 10-Formyltetrahydrofolate + H+ (R01655, EC 3.5.4.9). Catalysed by methylenetetrahydrofolate dehydrogenase (NADP+) / methenyltetrahydrofolate cyclohydrolase: WBP_0977.
* 5,10-Methenyltetrahydrofolate <=> 5,10-Methylenetetrahydrofolate. 5,10-Methylenetetrahydrofolate + NADP+ <=> 5,10-Methenyltetrahydrofolate + NADPH (R01220, EC 1.5.1.5). Catalysed by methylenetetrahydrofolate dehydrogenase (NADP+) / methenyltetrahydrofolate cyclohydrolase: WBP_0977.
* (2R)-3-Sulfolactate <=> 3-Sulfopyruvate. (2R)-3-Sulfolactate + NAD+ <=> 3-Sulfopyruvate + NADH + H+ (R07136, EC 1.1.1.37). Catalysed by malate dehydrogenase: mdh.
* L-Aspartate <=> 4-Phospho-L-aspartate. ATP + L-Aspartate <=> ADP + 4-Phospho-L-aspartate (R00480, EC 2.7.2.4). Catalysed by aspartate kinase: WBP_0296.
* 4-Phospho-L-aspartate <=> L-Aspartate 4-semialdehyde. L-Aspartate 4-semialdehyde + Orthophosphate + NADP+ <=> 4-Phospho-L-aspartate + NADPH + H+ (R02291, EC 1.2.1.11). Catalysed by aspartate-semialdehyde dehydrogenase: asd (WBP_0048).
* (Z)-But-2-ene-1,2,3-tricarboxylate <=> (2S,3R)-3-Hydroxybutane-1,2,3-tricarboxylate. (2S,3R)-3-Hydroxybutane-1,2,3-tricarboxylate <=> (Z)-But-2-ene-1,2,3-tricarboxylate + H2O (R04425, EC 4.2.1.99). Catalysed by aconitate hydratase A / 2-methylisocitrate dehydratase: acnA.
* Pyruvate <=> Acetyl-CoA. Pyruvate + CoA + NAD+ <=> Acetyl-CoA + CO2 + NADH + H+ (R00209, EC 1.2.1.104). Catalysed by pyruvate dehydrogenase E1 component subunit alpha: pdhA (WBP_0478); pyruvate dehydrogenase E1 component subunit beta: WBP_0777; dihydrolipoyl dehydrogenase: WBP_0129, WBP_0131; pyruvate dehydrogenase E2 component (dihydrolipoyllysine-residue acetyltransferase): WBP_0893.
* L-Glutamate <=> 2-Oxoglutarate. L-Glutamate + NAD+ + H2O <=> 2-Oxoglutarate + Ammonia + NADH + H+ (R00243, EC 1.4.1.2). Catalysed by glutamate dehydrogenase: WBP_0512.
* 2-Oxoglutarate <=> Succinyl-CoA. 2-Oxoglutarate + CoA + NAD+ <=> Succinyl-CoA + CO2 + NADH + H+ (R08549, EC 1.2.1.105). Catalysed by 2-oxoglutarate dehydrogenase E1 component: WBP_0341; dihydrolipoyl dehydrogenase: WBP_0129, WBP_0131; 2-oxoglutarate dehydrogenase E2 component (dihydrolipoamide succinyltransferase): sucB (WBP_0924).
* L-Glutamate <=> L-Glutamyl-tRNA(Glu). tRNA(Glu) + L-Glutamate + ATP <=> L-Glutamyl-tRNA(Glu) + Diphosphate + AMP (R05578, EC 6.1.1.17). Catalysed by glutamyl-tRNA synthetase: WBP_0282, WBP_0292.
* 5-Aminolevulinate <=> Porphobilinogen. 2 5-Aminolevulinate <=> Porphobilinogen + 2 H2O (R00036, EC 4.2.1.24). Catalysed by porphobilinogen synthase: WBP_0390.
* Porphobilinogen <=> Hydroxymethylbilane. 4 Porphobilinogen + H2O <=> Hydroxymethylbilane + 4 Ammonia (R00084, EC 2.5.1.61). Catalysed by hydroxymethylbilane synthase: hemC (WBP_1018).
* Hydroxymethylbilane <=> Uroporphyrinogen III. Hydroxymethylbilane <=> Uroporphyrinogen III + H2O (R03165, EC 4.2.1.75). Catalysed by uroporphyrinogen-III synthase: WBP_0869.
* D-Ribose 5-phosphate <=> 5-Phospho-alpha-D-ribose 1-diphosphate. ATP + D-Ribose 5-phosphate <=> AMP + 5-Phospho-alpha-D-ribose 1-diphosphate (R01049, EC 2.7.6.1). Catalysed by ribose-phosphate pyrophosphokinase: prs (WBP_0081).
* L-Serine <=> 5,10-Methylenetetrahydromethanopterin. L-Serine + 5,6,7,8-Tetrahydromethanopterin <=> 5,10-Methylenetetrahydromethanopterin + Glycine + H2O (R09099, EC 2.1.2.1). Catalysed by glycine hydroxymethyltransferase: WBP_0004.
* 2-Phospho-D-glycerate <=> 3-Phospho-D-glycerate (R01518, EC 5.4.2.12). Catalysed by 2,3-bisphosphoglycerate-independent phosphoglycerate mutase: gpmI (WBP_0350).
* 4-Hydroxybenzoate <=> Phenol. 4-Hydroxybenzoate <=> Phenol + CO2 (R01238, EC 4.1.1.61). Catalysed by flavin prenyltransferase: WBP_0978.
* L-Aspartate 4-semialdehyde <=> (2S,4S)-4-Hydroxy-2,3,4,5-tetrahydrodipicolinate. L-Aspartate 4-semialdehyde + Pyruvate <=> (2S,4S)-4-Hydroxy-2,3,4,5-tetrahydrodipicolinate + H2O (R10147, EC 4.3.3.7). Catalysed by 4-hydroxy-tetrahydrodipicolinate synthase: dapA (WBP_0648).
* Ammonia <=> L-Glutamine. ATP + L-Glutamate + Ammonia <=> ADP + Orthophosphate + L-Glutamine (R00253, EC 6.3.1.2). Catalysed by glutamine synthetase: WBP_0566.
* D-Fructose 1-phosphate <=> Glycerone phosphate. D-Fructose 1-phosphate <=> Glycerone phosphate + D-Glyceraldehyde (R02568, EC 4.1.2.13). Catalysed by fructose-bisphosphate aldolase, class I: WBP_0071.
* N-Succinyl-LL-2,6-diaminoheptanedioate <=> LL-2,6-Diaminoheptanedioate. N-Succinyl-LL-2,6-diaminoheptanedioate + H2O <=> Succinate + LL-2,6-Diaminoheptanedioate (R02734, EC 3.5.1.18). Catalysed by succinyl-diaminopimelate desuccinylase: dapE (WBP_0123).
* LL-2,6-Diaminoheptanedioate <=> meso-2,6-Diaminoheptanedioate (R02735, EC 5.1.1.7). Catalysed by diaminopimelate epimerase: dapF (WBP_0190).
* 2,3,4,5-Tetrahydrodipicolinate <=> (2S,4S)-4-Hydroxy-2,3,4,5-tetrahydrodipicolinate. 2,3,4,5-Tetrahydrodipicolinate + NAD+ + H2O <=> (2S,4S)-4-Hydroxy-2,3,4,5-tetrahydrodipicolinate + NADH + H+ (R04198, EC 1.17.1.8). Catalysed by 4-hydroxy-tetrahydrodipicolinate reductase: dapB (WBP_0507).
* 2,3,4,5-Tetrahydrodipicolinate <=> (2S,4S)-4-Hydroxy-2,3,4,5-tetrahydrodipicolinate. 2,3,4,5-Tetrahydrodipicolinate + NADP+ + H2O <=> (2S,4S)-4-Hydroxy-2,3,4,5-tetrahydrodipicolinate + NADPH + H+ (R04199, EC 1.17.1.8). Catalysed by 4-hydroxy-tetrahydrodipicolinate reductase: dapB.
* 2,3,4,5-Tetrahydrodipicolinate <=> N-Succinyl-2-L-amino-6-oxoheptanedioate. Succinyl-CoA + 2,3,4,5-Tetrahydrodipicolinate + H2O <=> CoA + N-Succinyl-2-L-amino-6-oxoheptanedioate (R04365, EC 2.3.1.117). Catalysed by 2,3,4,5-tetrahydropyridine-2,6-dicarboxylate N-succinyltransferase: dapD (WBP_0286).
* N-Succinyl-LL-2,6-diaminoheptanedioate <=> N-Succinyl-2-L-amino-6-oxoheptanedioate. N-Succinyl-LL-2,6-diaminoheptanedioate + 2-Oxoglutarate <=> N-Succinyl-2-L-amino-6-oxoheptanedioate + L-Glutamate (R04475, EC 2.6.1.17). Catalysed by acetylornithine/N-succinyldiaminopimelate aminotransferase: WBP_0679.

This pathway is Microbial metabolism in diverse environments - Wolbachia endosymbiont of Brugia pahangi.
KEGG pathway web01120
Class: Pathway map

Modules complete in this genome
* CAM (Crassulacean acid metabolism), light (M00169)
